iEco1344_EDL933 (laurashub/BMI206IndividualProject): Oxidative Phosphorylation
Organism: an organism or community that the file does not name
54 reactions and 99 genes.

reaction | equation | compartment | EC | gene rule | PMID
2-deoxyglucose-6-phosphatase | 2-deoxy-D-glucose 6-phosphate + H2O -> 2-deoxy-D-glucose + Phosphate | cytosol | - | Z2756 | -
ATP synthase (four protons for one ATP) (periplasm) | ADP [cytosol] + 4 H+ [periplasm] + Phosphate [cytosol] <-> ATP [cytosol] + H2O [cytosol] + 3 H+ [cytosol] | several | 3.6.3.14 | (Z5229 and Z5230 and Z5231 and Z5232 and Z5233 and Z5234 and Z5235 and Z5236) or (Z5229 and Z5230 and Z5231 and Z5232 and Z5233 and Z5234 and Z5235 and Z5236 and Z5238) | -
gamma-butyrobetainyl-CoA: carnitine CoA transferase | gamma-butyrobetainyl-CoA + L-Carnitine <-> L-Carnitinyl-CoA + gamma-butyrobetaine | cytosol | - | Z0044 | -
carnitine-CoA racemase | L-Carnitinyl-CoA <-> D-carnitinyl-CoA | cytosol | - | Z0042 | -
crotonobetainyl-CoA: carnitine CoA transferase | L-Carnitine + crotonobetainyl-CoA <-> L-Carnitinyl-CoA + crotonobetaine | cytosol | - | Z0044 | -
Carnityl-CoA dehydratse | L-Carnitinyl-CoA <-> crotonobetainyl-CoA + H2O | cytosol | - | Z0042 | -
Crotonobetaine-CoA Ligase | ATP + CoA + crotonobetaine -> ADP + crotonobetainyl-CoA + Phosphate | cytosol | - | Z0043 | -
Carnitine-CoA Ligase | ATP + CoA + L-Carnitine -> ADP + L-Carnitinyl-CoA + Phosphate | cytosol | - | Z0043 | -
D-Carnitine-CoA Ligase | ATP + CoA + D-Carnitine -> ADP + D-carnitinyl-CoA + Phosphate | cytosol | - | Z0043 | -
cytochrome oxidase bd (ubiquinol-8: 2 protons) (periplasm) | 2 H+ [cytosol] + 0.5 O2 [cytosol] + Ubiquinol-8 [cytosol] -> H2O [cytosol] + 2 H+ [periplasm] + Ubiquinone-8 [cytosol] | several | - | (Z1395 and Z1396) or (Z0900 and Z0901) | -
cytochrome oxidase bo3 (ubiquinol-8: 4 protons) (periplasm) | 4 H+ [cytosol] + 0.5 O2 [cytosol] + Ubiquinol-8 [cytosol] -> H2O [cytosol] + 4 H+ [periplasm] + Ubiquinone-8 [cytosol] | several | - | Z0532 and Z0533 and Z0534 and Z0535 | -
formate dehydrogenase (quinone-8) (periplasm) | Formate [periplasm] + 2 H+ [cytosol] + Ubiquinone-8 [cytosol] -> CO2 [cytosol] + H+ [periplasm] + Ubiquinol-8 [cytosol] | several | 1.2.2.1 | (Z5434 and Z5435 and Z5436) or (Z2234 and Z2235 and Z2236) | -
glycerol-3-phosphate dehydrogenase (ubiquinone-8) | Glycerol 3-phosphate + Ubiquinone-8 -> Dihydroxyacetone phosphate + Ubiquinol-8 | cytosol | 1.1.99.5 | (Z3499 and Z3500 and Z3501) or (Z4786) | -
Glucose dehydrogenase (ubiquinone-8 as acceptor) (periplasm) | D-Glucose [periplasm] + H2O [periplasm] + Ubiquinone-8 [cytosol] -> D-Gluconate [periplasm] + H+ [periplasm] + Ubiquinol-8 [cytosol] | several | - | (Z0134) or (Z1063) | -
hydrogenase (ubiquinone-8: 2 protons) (periplasm) | H2 [cytosol] + 2 H+ [cytosol] + Ubiquinone-8 [cytosol] -> 2 H+ [periplasm] + Ubiquinol-8 [cytosol] | several | 1.18.99.1 | (Z1389 and Z1390 and Z1391) or (Z4348 and Z4351) or (Z4027 and Z4028 and Z4029 and Z4030 and Z4031 and Z4032) | -
D-lactate dehydrogenase | D-Lactate + Ubiquinone-8 -> Pyruvate + Ubiquinol-8 | cytosol | 1.1.2.4 | Z3382 | -
pyruvate oxidase | H2O + Pyruvate + Ubiquinone-8 -> Acetate + CO2 + Ubiquinol-8 | cytosol | 1.2.2.2 | Z1105 | -
L-Lactate dehydrogenase (ubiquinone) | L-Lactate + Ubiquinone-8 -> Pyruvate + Ubiquinol-8 | cytosol | 1.1.2.3 | NONE | -
NADH dehydrogenase (ubiquinone-8 and 3 protons) (periplasm) | 4 H+ [cytosol] + NADH [cytosol] + Ubiquinone-8 [cytosol] -> 3 H+ [periplasm] + NAD+ [cytosol] + Ubiquinol-8 [cytosol] | several | 1.6.5.3 | Z3534 and Z3536 and Z3537 and Z3538 and Z3539 and Z3540 and Z3541 and Z3542 and Z3543 and Z3544 and Z3545 and Z3546 and Z3547 | -
NADH dehydrogenase (ubiquinone-8 ) | H+ + NADH + Ubiquinone-8 -> NAD+ + Ubiquinol-8 | cytosol | 1.6.5.3 | Z1748 | -
NADPH Quinone Reductase (Ubiquinone-8) | H+ + NADPH + Ubiquinone-8 -> NADP+ + Ubiquinol-8 | cytosol | 1.6.99.6 | Z4379 | -
NAD transhydrogenase | NAD+ + NADPH -> NADH + NADP+ | cytosol | - | (Z5521) or (Z2597 and Z2600) | -
Nitrate reductase (Ubiquinol-8) (periplasm) | 2 H+ [cytosol] + Nitrate [cytosol] + Ubiquinol-8 [cytosol] -> H2O [cytosol] + 2 H+ [periplasm] + Nitrite [cytosol] + Ubiquinone-8 [cytosol] | several | 1.7.99.4 | (Z2244 and Z2245 and Z2246 and Z2247) or (Z2001 and Z2002 and Z2003 and Z2004) | -
nitrite Reductase (NADH) | 5 H+ + 3 NADH + Nitrite -> 2 H2O + 3 NAD+ + Ammonium | cytosol | - | Z4726 and Z4727 | -
polyphosphate kinase | ATP + Diphosphate <-> ADP + Inorganic triphosphate | cytosol | 2.7.4.1 | Z3764 | -
polyphosphate kinase | ATP + Phosphate <-> ADP + Diphosphate | cytosol | 2.7.4.1 | Z3764 | -
quinol monooxygenase (Ubiquinol-8) | 2 O2 + Ubiquinol-8 -> 2 H+ + 2 Superoxide anion + Ubiquinone-8 | cytosol | - | Z4380 | -
phosphoribulokinase | ATP + alpha-D-Ribose 5-phosphate -> ADP + 2 H+ + D-Ribose 1,5-bisphosphate | cytosol | - | Z4716 | -
succinate dehydrogenase (irreversible) | Ubiquinone-8 + Succinate -> Fumarate + Ubiquinol-8 | cytosol | 1.3.99.1 | Z0875 and Z0876 and Z0877 and Z0878 | -
NAD(P) transhydrogenase (periplasm) | 2 H+ [periplasm] + NADH [cytosol] + NADP+ [cytosol] -> 2 H+ [cytosol] + NAD+ [cytosol] + NADPH [cytosol] | several | 1.6.1.1 | Z2597 and Z2600 | -
thioredoxin reductase (NADPH) | H+ + NADPH + Oxidized thioredoxin -> NADP+ + Reduced thioredoxin | cytosol | 1.8.1.9 | (Z1232 and Z5291) or (Z3867) | -
cytochrome oxidase bd (menaquinol-8: 2 protons) (periplasm) | 2 H+ [cytosol] + Menaquinol 8 [cytosol] + 0.5 O2 [cytosol] -> H2O [cytosol] + 2 H+ [periplasm] + Menaquinone 8 [cytosol] | several | - | Z1395 and Z1396 | -
Formate Dehydrogenase (menaquinone-8) (periplasm) | Formate [periplasm] + 2 H+ [cytosol] + Menaquinone 8 [cytosol] -> CO2 [cytosol] + H+ [periplasm] + Menaquinol 8 [cytosol] | several | 1.2.2.1 | (Z2234 and Z2235 and Z2236) or (Z5434 and Z5435 and Z5436) | -
Dimethyl sulfoxide reductase (Menaquinol 8) | Dimethyl sulfoxide + Menaquinol 8 -> Dimethyl sulfide + H2O + Menaquinone 8 | cytosol | - | (Z2575 and Z2576 and Z2577 and Z2579) or (Z1240 and Z1241 and Z1242) or (Z3783 and Z3784 and Z3785) | -
glycerol-3-phosphate dehydrogenase (menaquinone-8) | Glycerol 3-phosphate + Menaquinone 8 -> Dihydroxyacetone phosphate + Menaquinol 8 | cytosol | 1.1.99.5 | Z3499 and Z3500 and Z3501 | -
Dimethyl sulfoxide reductase (Menaquinol 8) (periplasm) | Dimethyl sulfoxide [periplasm] + Menaquinol 8 [cytosol] -> Dimethyl sulfide [periplasm] + H2O [periplasm] + Menaquinone 8 [cytosol] | several | - | Z2925 and Z2926 | -
Hydrogenase (menaquinone8: 2 protons) (periplasm) | H2 [cytosol] + 2 H+ [cytosol] + Menaquinone 8 [cytosol] -> 2 H+ [periplasm] + Menaquinol 8 [cytosol] | several | 1.18.99.1 | (Z1389 and Z1390 and Z1391) or (Z4348 and Z4351) | -
Nitrate reductase (Menaquinol-8) (periplasm) | 2 H+ [cytosol] + Menaquinol 8 [cytosol] + Nitrate [cytosol] -> H2O [cytosol] + 2 H+ [periplasm] + Menaquinone 8 [cytosol] + Nitrite [cytosol] | several | - | (Z2244 and Z2245 and Z2246 and Z2247) or (Z2001 and Z2002 and Z2003 and Z2004) | -
L-Lactate dehydrogenase (menaquinone) | L-Lactate + Menaquinone 8 -> Menaquinol 8 + Pyruvate | cytosol | 1.1.2.3 | NONE | -
quinol monooxygenase (menaquinol 8) | Menaquinol 8 + 2 O2 -> 2 H+ + Menaquinone 8 + 2 Superoxide anion | cytosol | - | Z4380 | -
NADH dehydrogenase (menaquinone-8 and 0 protons) | H+ + Menaquinone 8 + NADH -> Menaquinol 8 + NAD+ | cytosol | 1.6.5.3 | Z1748 | -
Trimethylamine N-oxide reductase (menaquinol 8) | H+ + Menaquinol 8 + Trimethylamine N-oxide -> H2O + Menaquinone 8 + trimethylamine | cytosol | - | (Z2575 and Z2576 and Z2577 and Z2579) or (Z1240 and Z1241 and Z1242) | -
NADH dehydrogenase (menaquinone-8 and 3 protons) (periplasm) | 4 H+ [cytosol] + Menaquinone 8 [cytosol] + NADH [cytosol] -> 3 H+ [periplasm] + Menaquinol 8 [cytosol] + NAD+ [cytosol] | several | 1.6.5.3 | Z3534 and Z3536 and Z3537 and Z3538 and Z3539 and Z3540 and Z3541 and Z3542 and Z3543 and Z3544 and Z3545 and Z3546 and Z3547 | -
Trimethylamine N-oxide reductase (menaquinol 8) (periplasm) | H+ [periplasm] + Menaquinol 8 [cytosol] + Trimethylamine N-oxide [periplasm] -> H2O [periplasm] + Menaquinone 8 [cytosol] + trimethylamine [periplasm] | several | - | (Z2925 and Z2926) or (Z1414 and Z1415) | -
NADPH Quinone Reductase (Menaquinone-8) | H+ + Menaquinone 8 + NADPH -> Menaquinol 8 + NADP+ | cytosol | 1.6.99.6 | Z4379 | -
Dimethyl sulfoxide reductase (Demethylmenaquinol 8) | 2-Demethylmenaquinol 8 + Dimethyl sulfoxide -> 2-Demethylmenaquinone 8 + Dimethyl sulfide + H2O | cytosol | - | Z1240 and Z1241 and Z1242 | -
glycerol-3-phosphate dehydrogenase (demethylmenaquinone-8) | 2-Demethylmenaquinone 8 + Glycerol 3-phosphate -> 2-Demethylmenaquinol 8 + Dihydroxyacetone phosphate | cytosol | 1.1.99.5 | Z3499 and Z3500 and Z3501 | -
Dimethyl sulfoxide reductase (Demethylmenaquinol 8) (periplasm) | 2-Demethylmenaquinol 8 [cytosol] + Dimethyl sulfoxide [periplasm] -> 2-Demethylmenaquinone 8 [cytosol] + Dimethyl sulfide [periplasm] + H2O [periplasm] | several | - | Z2925 and Z2926 | -
Hydrogenase (Demethylmenaquinone-8: 2 protons) (periplasm) | 2-Demethylmenaquinone 8 [cytosol] + H2 [cytosol] + 2 H+ [cytosol] -> 2-Demethylmenaquinol 8 [cytosol] + 2 H+ [periplasm] | several | 1.18.99.1 | (Z1389 and Z1390 and Z1391) or (Z4348 and Z4351) | -
Trimethylamine N-oxide reductase (demethylmenaquinol 8) | 2-Demethylmenaquinol 8 + H+ + Trimethylamine N-oxide -> 2-Demethylmenaquinone 8 + H2O + trimethylamine | cytosol | - | Z1240 and Z1241 and Z1242 | -
NADH dehydrogenase (demethylmenaquinone-8 and 3 protons) (periplasm) | 2-Demethylmenaquinone 8 [cytosol] + 4 H+ [cytosol] + NADH [cytosol] -> 2-Demethylmenaquinol 8 [cytosol] + 3 H+ [periplasm] + NAD+ [cytosol] | several | 1.6.5.3 | Z3534 and Z3536 and Z3537 and Z3538 and Z3539 and Z3540 and Z3541 and Z3542 and Z3543 and Z3544 and Z3545 and Z3546 and Z3547 | -
Trimethylamine N-oxide reductase (demethylmenaquinol 8) (periplasm) | 2-Demethylmenaquinol 8 [cytosol] + H+ [periplasm] + Trimethylamine N-oxide [periplasm] -> 2-Demethylmenaquinone 8 [cytosol] + H2O [periplasm] + trimethylamine [periplasm] | several | - | (Z2925 and Z2926) or (Z1414 and Z1415) | -
NADH dehydrogenase (demethylmenaquinone-8 and 0 protons) | 2-Demethylmenaquinone 8 + H+ + NADH -> 2-Demethylmenaquinol 8 + NAD+ | cytosol | 1.6.5.3 | Z1748 | -
NADPH Quinone Reductase (2-Demethylmenaquinone-8) | 2-Demethylmenaquinone 8 + H+ + NADPH -> 2-Demethylmenaquinol 8 + NADP+ | cytosol | 1.6.99.6 | Z4379 | -